A KEGG organism pathway
Organism: Bacillus anthracis Vollum (Prokaryotes > Bacteria > Bacilli > Bacillus)
Genes are placed on KEGG's reference pathway by orthology. The organism may not use every step.

Reaction sequence 1 (genes listed for only part of it):
Step 1: Pyruvate => (R)-2-Methylmalate. Reaction R07399. No gene is listed for this step.
Step 2: (R)-2-Methylmalate <=> 2-Methylmaleate. (R)-2-Methylmalate <=> 2-Methylmaleate + H2O (R03896, EC 4.2.1.35). Catalysed by 3-isopropylmalate/(R)-2-methylmalate dehydratase large subunit: leuC (DJ46_247); 3-isopropylmalate/(R)-2-methylmalate dehydratase small subunit: leuD (DJ46_248).
Step 3: 2-Methylmaleate <=> D-erythro-3-Methylmalate. 2-Methylmaleate + H2O <=> D-erythro-3-Methylmalate (R03898, EC 4.2.1.35). Catalysed by 3-isopropylmalate/(R)-2-methylmalate dehydratase large subunit: leuC; 3-isopropylmalate/(R)-2-methylmalate dehydratase small subunit: leuD.
Step 4: D-erythro-3-Methylmalate <=> 2-Oxobutanoate. 2-Oxobutanoate + CO2 + NADH + H+ <=> D-erythro-3-Methylmalate + NAD+ (R00994, EC 1.1.1.85). Catalysed by 3-isopropylmalate dehydrogenase: leuB (DJ46_246).

Further reactions:
- Pyruvate => (S)-2-Acetolactate. (S)-2-Acetolactate + CO2 <=> 2 Pyruvate (R00226, EC 2.2.1.6). Catalysed by acetolactate synthase I/II/III large subunit: alsS (DJ46_5338), ilvB (DJ46_659), ilvB (DJ46_242); acetolactate synthase I/III small subunit: DJ46_660, ilvN (DJ46_243).
- (S)-2-Acetolactate => (R)-Acetoin. (S)-2-Acetolactate <=> (R)-Acetoin + CO2 (R02948, EC 4.1.1.5). Catalysed by acetolactate decarboxylase: budA (DJ46_5339).
- Itaconate <=> Itaconyl-CoA. ATP + Itaconate + CoA <=> ADP + Orthophosphate + Itaconyl-CoA (R02404, EC 6.2.1.5). Catalysed by succinyl-CoA synthetase alpha subunit: sucD (DJ46_2674); succinyl-CoA synthetase beta subunit: sucC (DJ46_2675).

This pathway is C5-Branched dibasic acid metabolism - Bacillus anthracis Vollum.
KEGG pathway banv00660
Class: Metabolism > Carbohydrate metabolism
